Tetrahydrobiopterin metabolism in Bacillus cereus BAG1O 3
Subsystem of AGORA2 Bacillus cereus BAG1O 3, a genome-scale metabolic model of Bacillus cereus BAG1O 3, version 2.01. It holds 4 reactions and 7 genes.

1. GTP Cyclohydrolase I (GTPCI), EC 3.5.4.16
   GTP + Water -> 7,8-dihydroneopterin 3-triphosphate(4-) + Formate + proton  (cytosol)
   Genes: 1053169.3.3459_1.peg or 1053169.3.5113_1.peg
   Rhea 17476; KEGG R00424; MetaNetX MNXR100453

2. Tetrahydrobiopterin-4A-Carbinolamine Dehydratase (THBPT4ACAMDASE)
   4a-hydroxytetrahydrobiopterin -> 6,7-dihydrobiopterin + Water  (cytosol)
   Genes: WP_000979537.1 or ICA_RS02640
   MetaNetX MNXR104802

3. 6, 7-Dihydropteridine Reductase (DHPR), EC 1.5.1.34
   6,7-dihydrobiopterin + proton + Nicotinamide adenine dinucleotide - reduced -> Nicotinamide adenine dinucleotide + 5,6,7,8-tetrahydrobiopterin  (cytosol)
   Genes: ICA_RS09115 or WP_002094122.1 or ICA_RS07975
   MetaNetX MNXR97436

4. NADPH:6, 7-Dihydropteridine Oxidoreductase Ec:1.5.1.34 (r0398)
   6,7-dihydrobiopterin + proton + Nicotinamide adenine dinucleotide phosphate - reduced -> Nicotinamide adenine dinucleotide phosphate + 5,6,7,8-tetrahydrobiopterin  (cytosol)
   Genes: ICA_RS09115 or ICA_RS07975 or WP_002094122.1
   MetaNetX MNXR105334